Path2Models BMID000000140876: Polyketide sugar unit biosynthesis
Organism: Amycolatopsis mediterranei S699
4 reactions and 7 genes.
The model assigns no subsystems; reactions are grouped by the KEGG pathway of their KEGG reaction, so a group may be only a fragment of its pathway. Arrows are two-way because the pipeline did not curate directions.

1. dTDP-6-deoxy-L-talose:NADP+ 4-oxidoreductase, EC 1.1.1.133, 1.1.1.134
   H(+) + dTDP-4-dehydro-6-deoxy-L-mannose(2-) + NADPH ⇌ NADP(+) + dTDP-6-deoxy-beta-L-mannose  (intracellular)
   Genes: rfbD
   KEGG R02776, R02777

2. dTDP-4-dehydro-6-deoxy-D-glucose 3,5-epimerase, EC 5.1.3.13
   dTDP-4-dehydro-6-deoxy-L-mannose(2-) ⇌ dTDP-4-dehydro-6-deoxy-alpha-D-glucose  (intracellular)
   Genes: rfbC or RAM_RS03270 or RAM_RS40100
   KEGG R06514

3. dTDPglucose 4,6-hydro-lyase, EC 4.2.1.46
   H2O + dTDP-4-dehydro-6-deoxy-alpha-D-glucose ⇌ dTDP-alpha-D-glucose  (intracellular)
   Genes: rfbB or RAM_RS21475
   KEGG R06513

4. dTTP:alpha-D-glucose-1-phosphate thymidylyltransferase, EC 2.7.7.24, 2.7.7.33
   H(+) + diphosphate(3-) + dTDP-alpha-D-glucose ⇌ H(+) + dTTP(3-) + alpha-D-glucose 1-phosphate(2-)  (intracellular)
   Genes: rfbA or rfbA
   KEGG R02328

Genes: rfbD, rfbC, RAM_RS03270, RAM_RS40100, rfbB, RAM_RS21475, rfbA